filtered-Reactions.tbl (DriesClose/Validation-PaRMMoSaHN): starch degradation I
Organism: an organism or community that the file does not name
9 reactions and 2 genes.

reaction | equation | compartment | EC | gene rule | PMID
sucrose glucohydrolase | H2O + Sucrose -> D-Glucose + D-Fructose | cytosol | 3.2.1.26, 3.2.1.48 | EABAIN_03515 or EABAIN_03845 | -
Maltodextrin glucosidase (maltotriose) | H2O + Amylotriose -> Maltose + D-Glucose | cytosol | 3.2.1.20 | EABAIN_03845 | -
maltose glucohydrolase | H2O + Maltose -> 2 D-Glucose | cytosol | 3.2.1.20 | EABAIN_03845 | -
Maltodextrin glucosidase (dextrin) | 5 H2O + Dextrin -> 6 D-Glucose | cytosol | 3.2.1.20 | EABAIN_03845 | -
maltose glucohydrolase | H2O + alpha-Maltose -> 2 ALPHA-D-GLUCOSE | cytosol | 3.2.1.20 | EABAIN_03845 | -
maltose glucohydrolase | H2O + beta-Maltose -> 2 ALPHA-D-GLUCOSE | cytosol | 3.2.1.20 | EABAIN_03845 | -
sucrose glucohydrolase | H2O + Sucrose -> beta-D-Glucose + D-Fructose | cytosol | 3.2.1.20 | EABAIN_03845 | -
sucrose glucohydrolase | H2O + Sucrose -> D-Fructose + ALPHA-D-GLUCOSE | cytosol | 3.2.1.20 | EABAIN_03845 | -
maltodextrin glucosidase | 3 H2O + Maltodextrin -> 4 D-Glucose | cytosol | 3.2.1.20 | EABAIN_03845 | -